One subsystem of AGORA2 Escherichia coli TW10119, a genome-scale metabolic model of Escherichia coli TW10119, version 2.01: 8 reactions and 7 genes.

reaction | equation | compartment | EC | gene rule | PMID
(S)-3-Hydroxybutanoyl-coa[c] 3-epimerase | (S)-3-hydroxybutanoyl-CoA(4-) <-> (R)-3-hydroxybutanoyl-CoA(4-) | cytosol | 5.1.2.3 | ECTW10119_RS09475 or ECTW10119_RS01140 | -
Acetyl-CoA:acetoacetyl-CoA transferase, reversible | Acetoacetyl-CoA + Acetate <-> Acetoacetate + Acetyl-CoA | cytosol | 2.8.3.8 | ECTW10119_RS13575 and ECTW10119_RS13575 | -
Acetyl-CoA:butyrate-CoA transferase, reversible | Acetate + Butanoyl-CoA <-> Acetyl-CoA + Butyrate | cytosol | 2.8.3.8 | ECTW10119_RS13575 and ECTW10119_RS13575 | -
glutaryl-CoA dehydrogenase | FAD + glutaryl-CoA(5-) + H+ -> crotonoyl-CoA(4-) + CO2 + FADH2 | cytosol | 1.3.8.6 | - | -
acyl-CoA dehydrogenase (butanoyl-CoA) | crotonoyl-CoA(4-) + H+ + NADH <-> Butanoyl-CoA + NAD+ | cytosol | 1.3.8.1 | ECTW10119_RS22655 | -
malate decarboxylating oxidoreductase (decarboxylating) | D-Malate + NAD+ -> CO2 + NADH + Pyruvate | cytosol | 1.1.1.83 | ECTW10119_RS13045 and ECTW10119_RS13045 | -
succinate-semialdehyde dehydrogenase (NAD), reversible | H2O + NAD+ + Succinic semialdehyde <-> 2 H+ + NADH + Succinate | cytosol | 1.2.1.16, 1.2.1.24 | ECTW10119_RS20865 | -
succinate-semialdehyde dehydrogenase (NADP), reversible | H2O + NADP+ + Succinic semialdehyde <-> 2 H+ + NADPH + Succinate | cytosol | 1.2.1.16 | ECTW10119_RS07335 | -

Genes: ECTW10119_RS09475, ECTW10119_RS01140, ECTW10119_RS13575, ECTW10119_RS22655, ECTW10119_RS13045, ECTW10119_RS20865, ECTW10119_RS07335

Subsystem: Butanoate metabolism